709 (emmaatlls/git_repository_emma): genome-scale metabolic model of an organism or community that the file does not name
File 709.xml in the GitHub repository emmaatlls/git_repository_emma.

The model has 2214 reactions, 1422 metabolites and 1264 genes. Metabolites by compartment: cytosol 907, extracellular space 269, periplasm 246.
The model file names no subsystems; reactions are grouped by the subsystem or pathway that their identifiers have in BiGG, VMH, KEGG or MetaCyc, so a group may be only a fragment of its pathway.

Subsystems (reactions, genes):
- Reactions with no subsystem: 284, 12
- Transport, Inner Membrane: 187, 102
- Transport: 164, 211
- Nucleotide Salvage Pathway: 118, 101
- Cofactor and Prosthetic Group Biosynthesis: 109, 139
- Glycerophospholipid metabolism: 102, 16
- Transport, Outer Membrane Porin: 95, 3
- Alternate Carbon Metabolism: 93, 89
- Transport, extracellular: 47, 66
- Cell Envelope Biosynthesis: 43, 33
- Amino Acid Metabolism: 39, 15
- Nucleotide Metabolism: 36, 13
- Murein Recycling: 33, 19
- Inorganic Ion Transport and Metabolism: 33, 30
- Arginine and proline metabolism: 31, 51
- Membrane Lipid Metabolism: 31, 15
- Transport, Outer Membrane: 30, 1
- Amino acids and related molecules: 27, 26
- Methionine Metabolism: 24, 28
- Glycolysis / Gluconeogenesis: 24, 40
- Lipids: 23, 25
- Oxidative Phosphorylation: 22, 36
- Valine, leucine, and isoleucine metabolism: 21, 24
- Purine and Pyrimidine Biosynthesis: 20, 27
- Tyrosine, Tryptophan, and Phenylalanine Metabolism: 20, 22
- Cofactor and Prosthetic Group Metabolism: 19, 28
- Transport, ABC system: 16, 8
- Pyruvate metabolism: 16, 16
- Murein Biosynthesis: 16, 13
- Alternate Carbon and Nitrogen source, Dipeptide Metabolism: 14, 1
- Nucleotides and nucleic acids: 14, 11
- Carbohydrates and related molecules: 14, 13
- Threonine and Lysine Metabolism: 13, 23
- Histidine metabolism: 13, 14
- Citric Acid Cycle: 12, 17
- Cysteine Metabolism: 12, 22
- Folate Metabolism: 12, 15
- Nitrogen metabolism: 12, 8
- Exchange and demand reactions: 11, 0
- Purine metabolism: 11, 11
- ATP-driven transport: 11, 16
- Pentose phosphate pathway: 11, 14
- PHAs Metabolism: 11, 1
- Butanoate metabolism: 10, 8
- Iron uptake and metabolism: 10, 7
- Xenobiotic tolerance: 10, 2
- Glycine and Serine Metabolism: 10, 12
- Alanine and Aspartate Metabolism: 9, 18
- Fatty acid synthesis: 9, 8
- Phosphate and sulfur: 8, 2
- Anaplerotic Reactions: 8, 10
- Cell wall: 8, 5
- Methylglyoxal Metabolism: 7, 16
- Pyrimidine metabolism: 7, 6
- Carbohydrate Metabolism: 6, 6
- Fatty Acid Degradation: 6, 9
- Coenzymes and prosthetic groups: 6, 7
- Membrane bioenergetics: 6, 24
- Valine, leucine and isoleucine degradation: 6, 11
- Lipid Metabolism: 6, 5
- Aromatic Compounds Degradation, B Ketoadipate pathway: 5, 2
- Fructose and mannose metabolism: 5, 4
- Propanoate metabolism: 5, 3
- Lysine metabolism: 5, 2
- NAD Metabolism: 5, 5
- Energy Production and Conversion: 5, 8
- Secondary transporters: 5, 3
- Tyrosine metabolism: 4, 3
- Mannan Metabolism: 4, 1
- Glutamate metabolism: 4, 6
- Glyoxylate and dicarboxylate metabolism: 4, 6
- Alternate Carbon and Nitrogen source, D Amino acids Metabolism: 3, 0
- Amino acid metabolism: Valine, Leucine and Isoleucine biosynthesis: 3, 2
- Riboflavin metabolism: 3, 3
- Lysine biosynthesis: 3, 3
- Phosphonate and phosphinate metabolism: 3, 2
- Glycerolipid metabolism: 3, 6
- Lysine degradation: 3, 2
- Cell Envelope Biosynthesis, Cellulose Metabolism: 3, 1
- Cysteine and methionine metabolism: 3, 2
- PEP-dependent transporter: 3, 1
- Cell Wall/Membrane/Envelope Metabolism: 3, 2
- Fatty acid activation: 3, 4
- Glyoxylate Metabolism: 3, 3
- Starch and sucrose metabolism: 3, 3
- Phenylalanine metabolism: 3, 3
- 1 2 Propanediol Catabolism: 2, 1
- Alanine, aspartate and glutamate metabolism: 2, 1
- Benzoate degradation: 2, 2
- Nucleotides: 2, 1
- aminophosphonate metabolism: 2, 2
- Vitamin B12 and protoheme metabolism: 2, 1
- Phenylalanine, tyrosine and tryptophan biosynthesis: 2, 3
- Transport of unknown mechanism: 2, 0
- Aromatic Compound degradation: 2, 1
- ROS Detoxification: 2, 7
- Other Amino Acid Metabolism: 2, 1
- Fatty Acid Metabolism: 2, 1
- Folate biosynthesis: 2, 2
- Transport, solvent extrusion: 2, 3
- Photosynthesis: 2, 2
- Galactose metabolism: 2, 1
- Glycine, serine and threonine metabolism: 2, 3
- Glutathione metabolism: 2, 2
- Central Metabolism: 2, 2
- Tryptophan metabolism: 2, 2
- Biomass and maintenance functions: 2, 2
- TCA cycle: 2, 3
- Gluconeogenesis: 2, 1
- Phosphonate and phosphate metabolism: 2, 2
- Thiamine metabolism: 2, 2
- Alternate Carbon: 1, 1
- Ubiquinone and other terpenoid-quinone biosynthesis: 1, 1
- Aromatic Acid Breakdown: 1, 2
- Vitamins & Cofactor Biosynthesis: 1, 2
- Alternate Carbon, Butanediol Metabolism: 1, 8
- Purine metabolism (De novo): 1, 2
- IMP Biosynthesis: 1, 2
- Stickland Reaction: 1, 1
- Redox Metabolism: 1, 1
- Sulfur metabolism: 1, 1
- ARG transport: 1, 1
- arsenate detoxification II: 1, 1
- Carbon metabolism: 1, 0
- Alternate Carbon and Nitrogen source, Ectoine Metabolism: 1, 1
- Alternate Carbon, Ascorbate and Aldarate Metabolism: 1, 0
- Energy Metabolism: 1, 3
- Methane metabolism: 1, 2
- Teichoic acid biosynthesis: 1, 0
- One carbon pool by folate: 1, 1
- Amino acid metabolism: Alanine, Aspartate and Glutamate metabolism: 1, 1
- Nitrite metabolism: 1, 1
- Cholesterol metabolism: 1, 0
- Terpenoid backbone biosynthesis: 1, 1
- Sulfite metabolism: 1, 1
- Fatty acid elongation: 1, 8
- Membrane Metabolism: 1, 1
- Inositol Metabolism: 1, 1
- Nicotinate and nicotinamide metabolism: 1, 2
- Other: 1, 0
- D-Arginine and D-ornithine metabolism: 1, 1
- Photorespiration/Glyoxylate Degredation: 1, 2
- Porphyrin and chlorophyll metabolism: 1, 1
- Aromatic Compounds Degradation, Homogentisate pathway: 1, 2
- Vitamins and Cofactor Biosynthesis: 1, 1
- Amino acid metabolism: Proline and Arginine metabolism: 1, 1
- Translation: 1, 0
- Alternate Carbon and Nitrogen source, Amines and Polyamines Metabolism: 1, 1
- Glycogen and sucrose metabolism: 1, 0
- Oxidoreduction of electron transfer metabolites: 1, 1
- Aminosugar metabolism: 1, 1
- Peptidoglycan Metabolism: 1, 0
- Channel-type facilitator: 1, 3

Biomass reaction Biomass reaction: 0.000223 10-Formyltetrahydrofolate + 0.513689 L-Alanine + 0.000223 S-Adenosyl-L-methionine + 0.295792 L-Arginine + 0.241055 L-Asparagine + 0.241055 L-Aspartate + 54.1248 ATP + 0.005205 Calcium + 0.005205 Chloride + 0.000576 Coenzyme A + 0.0001 Co2+ + 0.133508 CTP + 0.000709 Copper + 0.09158 L-Cysteine + 0.026166 DATP + 0.027017 DCTP + 0.027017 DGTP + 0.026166 DTTP + 0.000223 Flavin adenine dinucleotide oxidized + 0.006715 Fe2+ + 0.007808 Iron (Fe3+) + 0.26316 L-Glutamine + 0.26316 L-Glutamate + 0.612638 Glycine + 0.001 Glycerol teichoic acid n45 unlinked unsubstituted + 0.001 Glycerol teichoic acid n45 unlinked D ala substituted + 0.001 Glycerol teichoic acid n45 unlinked glucose substituted + 0.215096 GTP + 48.6015 H2O + 0.094738 L-Histidine + 0.290529 L-Isoleucine + 0.195193 Potassium + 0.450531 L-Leucine + 5e-05 Lipoteichoic acid n24 linked glucose substituted + 5e-05 Lipoteichoic acid n24 linked N acetyl D glucosamine + 5e-05 Lipoteichoic acid n24 linked D alanine substituted + 5e-05 Lipoteichoic acid n24 linked unsubstituted + 0.343161 L-Lysine + 0.153686 L-Methionine + 0.008675 Magnesium + 0.000223 5,10-Methylenetetrahydrofolate + 0.000691 Manganese + 0.0001 Menaquinol 8 + 0.001831 Nicotinamide adenine dinucleotide + 0.000447 Nicotinamide adenine dinucleotide phosphate + 0.01 Peptidoglycan subunit of Bacillus subtilis + 0.185265 L-Phenylalanine + 0.221055 L-Proline + 0.000223 Pyridoxal 5'-phosphate + 0.000223 Riboflavin C17H20N4O6 + 0.215792 L-Serine + 0.004338 Sulfate + 0.000223 5,6,7,8-Tetrahydrofolate + 0.000223 Thiamine diphosphate + 0.253687 L-Threonine + 0.056843 L-Tryptophan + 0.137896 L-Tyrosine + 0.144104 UTP + 0.423162 L-Valine + 0.000341 Zinc => 53.95 ADP + 53.95 H+ + 53.9457 Phosphate + 0.773903 Diphosphate